Pathway: Degradation of flavonoids - Hydrogenophaga sp. ANAO-22
KEGG pathway hyda00946
Organism: Hydrogenophaga sp. ANAO-22 (Prokaryotes > Bacteria > Betaproteobacteria > Hydrogenophaga)
Derived from the reference map by orthology, which does not show that the pathway is active here.
Class: Metabolism > Biosynthesis of other secondary metabolites

Flavonoids are polyphenolic compounds with the C6-C3-C6 skeleton structure. Natural flavonoids, including their O-glycoside and C-glycoside forms, are synthesized as plant secondary metabolites and thus ubiquitously found in foods of plant origin. Because of the potential health benefits of dietary flavonoids, there has been much interest in characterizing the involvement of gut microbiome and identifying key metabolites and their interactions. For example, equol metabolized from soy products is known to have estrogenic activity.

Genes:
- ABSY19_03385
- ABSY19_14320
- ABSY19_24975
